One subsystem of Path2Models BMID000000141984, a genome-scale metabolic model of Mycobacterium tuberculosis KZN 4207: 48 reactions and 46 genes.
The model assigns no subsystems; reactions are grouped by the KEGG pathway of their KEGG reaction, so a group may be only a fragment of its pathway. Arrows are two-way because the pipeline did not curate directions.

reaction | equation | compartment | EC | gene rule | PMID
Acyl-[acyl-carrier-protein],hydrogen-donor:oxygen oxidoreductase | Oleoyl-[acyl-carrier protein] + 2 H2O + an oxidized electron acceptor ⇌ Octadecanoyl-[acyl-carrier protein] + AH2 + dioxygen | intracellular | 1.14.19.2 | TBSG_00844 or TBSG_02906 | -
R07765 | H(+) + NADH(2-) + (2E)-Octadecenoyl-[acp] ⇌ Octadecanoyl-[acyl-carrier protein] + NAD(+) | intracellular | 1.3.1.93 | TBSG_01459 | -
R08163 | stearate + holo-[acyl-carrier protein] ⇌ Octadecanoyl-[acyl-carrier protein] + H2O | intracellular | 3.1.2.14 | TBSG_01459 | -
Butyryl-[acyl-carrier protein]:malonyl-CoA C-acyltransferase(decarboxylating, oxoacyl- and enoyl-reducing) | H(+) + NADH(2-) + But-2-enoyl-[acyl-carrier protein] ⇌ Butyryl-[acp] + NAD(+) | intracellular | 1.3.1.9, 2.3.1.86 | TBSG_01459 | -
butyryl-[acyl-carrier protein]:malonyl-[acyl-carrier-protein] C-acyltransferase (decarboxylating) | CO(2) + 3-Oxohexanoyl-[acp] + holo-[acyl-carrier protein] ⇌ carboxyacetyl-[acyl-carrier protein] + Butyryl-[acp] | intracellular | 2.3.1.179, 2.3.1.180, 2.3.1.41, 2.3.1.85, 2.3.1.86 | TBSG_01459 | -
Butyryl-[acyl-carrier protein]:malonyl-CoA C-acyltransferase(decarboxylating, oxoacyl- and enoyl-reducing and thioester-hydrolysing) | H(+) + But-2-enoyl-[acyl-carrier protein] + NADPH ⇌ Butyryl-[acp] + NADP(+) | intracellular | 1.3.1.10 | TBSG_01459 | -
R07763 | H(+) + 3-Oxostearoyl-[acp] + NADPH ⇌ 3-Hydroxyoctadecanoyl-[acp] + NADP(+) | intracellular | 1.1.1.100 | TBSG_00247 or TBSG_02642 or TBSG_03569 or TBSG_03625 or TBSG_01459 | -
R07764 | H2O + (2E)-Octadecenoyl-[acp] ⇌ 3-Hydroxyoctadecanoyl-[acp] | intracellular | 4.2.1.134 | TBSG_01459 | -
(3R)-3-Hydroxypalmitoyl-[acyl-carrier-protein]:NADP+ oxidoreductase | H(+) + 3-oxopalmitoyl-[acyl-carrier protein] + NADPH ⇌ (3R)-3-Hydroxypalmitoyl-[acyl-carrier protein] + NADP(+) | intracellular | 1.1.1.100, 2.3.1.85, 2.3.1.86 | TBSG_00247 or TBSG_02642 or TBSG_03569 or TBSG_03625 or TBSG_01459 | -
(3R)-3-Hydroxypalmitoyl-[acyl-carrier-protein] hydro-lyase | H2O + trans-Hexadec-2-enoyl-[acp] ⇌ (3R)-3-Hydroxypalmitoyl-[acyl-carrier protein] | intracellular | 2.3.1.85, 2.3.1.86, 4.2.1.59, 4.2.1.61 | TBSG_01459 | -
(3R)-3-Hydroxytetradecanoyl-[acyl-carrier-protein]:NADP+ oxidoreductase | H(+) + 3-Oxotetradecanoyl-[acp] + NADPH ⇌ (3R)-3-Hydroxytetradecanoyl-[acyl-carrier protein] + NADP(+) | intracellular | 1.1.1.100, 2.3.1.85, 2.3.1.86 | TBSG_00247 or TBSG_02642 or TBSG_03569 or TBSG_03625 or TBSG_01459 | -
(3R)-3-Hydroxypalmitoyl-[acyl-carrier-protein] hydro-lyase | H2O + trans-Tetradec-2-enoyl-[acp] ⇌ (3R)-3-Hydroxytetradecanoyl-[acyl-carrier protein] | intracellular | 2.3.1.85, 2.3.1.86, 4.2.1.59, 4.2.1.61 | TBSG_01459 | -
(3R)-3-Hydroxydodecanoyl-[acyl-carrier-protein]:NADP+ oxidoreductase | H(+) + 3-Oxododecanoyl-[acp] + NADPH ⇌ (R)-3-Hydroxydodecanoyl-[acp] + NADP(+) | intracellular | 1.1.1.100, 2.3.1.85, 2.3.1.86 | TBSG_00247 or TBSG_02642 or TBSG_03569 or TBSG_03625 or TBSG_01459 | -
(3R)-3-Hydroxybutanoyl-[acyl-carrier-protein] hydro-lyase | H2O + trans-Dodec-2-enoyl-[acp] ⇌ (R)-3-Hydroxydodecanoyl-[acp] | intracellular | 2.3.1.85, 2.3.1.86, 4.2.1.58, 4.2.1.59, 4.2.1.60, 4.2.1.61 | TBSG_01459 | -
(3R)-3-Hydroxydecanoyl-[acyl-carrier-protein]:NADP+ oxidoreductase | H(+) + 3-Oxodecanoyl-[acp] + NADPH ⇌ (3R)-3-Hydroxydecanoyl-[acyl-carrier protein] + NADP(+) | intracellular | 1.1.1.100, 2.3.1.85, 2.3.1.86 | TBSG_00247 or TBSG_02642 or TBSG_03569 or TBSG_03625 or TBSG_01459 | -
(3R)-3-Hydroxybutanoyl-[acyl-carrier-protein] hydro-lyase | H2O + trans-Dec-2-enoyl-[acp] ⇌ (3R)-3-Hydroxydecanoyl-[acyl-carrier protein] | intracellular | 2.3.1.85, 2.3.1.86, 4.2.1.58, 4.2.1.59, 4.2.1.60, 4.2.1.61 | TBSG_01459 | -
(3R)-3-Hydroxyoctanoyl-[acyl-carrier-protein]:NADP+ oxidoreductase | H(+) + 3-Oxooctanoyl-[acp] + NADPH ⇌ (3R)-3-Hydroxyoctanoyl-[acyl-carrier protein] + NADP(+) | intracellular | 1.1.1.100, 2.3.1.85, 2.3.1.86 | TBSG_00247 or TBSG_02642 or TBSG_03569 or TBSG_03625 or TBSG_01459 | -
(3R)-3-Hydroxybutanoyl-[acyl-carrier-protein] hydro-lyase | H2O + trans-Oct-2-enoyl-[acp] ⇌ (3R)-3-Hydroxyoctanoyl-[acyl-carrier protein] | intracellular | 2.3.1.85, 2.3.1.86, 4.2.1.58, 4.2.1.59, 4.2.1.61 | TBSG_01459 | -
(3R)-3-Hydroxyhexanoyl-[acyl-carrier-protein]:NADP+ oxidoreductase | H(+) + 3-Oxohexanoyl-[acp] + NADPH ⇌ (R)-3-Hydroxyhexanoyl-[acp] + NADP(+) | intracellular | 1.1.1.100, 2.3.1.85, 2.3.1.86 | TBSG_00247 or TBSG_02642 or TBSG_03569 or TBSG_03625 or TBSG_01459 | -
(3R)-3-Hydroxybutanoyl-[acyl-carrier-protein] hydro-lyase | H2O + trans-Hex-2-enoyl-[acp] ⇌ (R)-3-Hydroxyhexanoyl-[acp] | intracellular | 2.3.1.85, 2.3.1.86, 4.2.1.58, 4.2.1.59 | TBSG_01459 | -
(3R)-3-Hydroxybutanoyl-[acyl-carrier protein]:NADP+ oxidoreductase | H(+) + acetoacetyl-[acyl-carrier protein] + NADPH ⇌ NADP(+) + (3R)-3-Hydroxybutanoyl-[acyl-carrier protein] | intracellular | 1.1.1.100, 2.3.1.85, 2.3.1.86 | TBSG_00247 or TBSG_02642 or TBSG_03569 or TBSG_03625 or TBSG_01459 | -
(3R)-3-Hydroxybutanoyl-[acyl-carrier-protein] hydro-lyase | H2O + But-2-enoyl-[acyl-carrier protein] ⇌ (3R)-3-Hydroxybutanoyl-[acyl-carrier protein] | intracellular | 4.2.1.58, 4.2.1.59 | TBSG_01459 | -
Hexadecanoyl-[acyl-carrier protein:malonyl-CoA C-acyltransferase(decarboxylating, oxoacyl- and enoyl-reducing and thioester-hydrolysing) | H(+) + trans-Hexadec-2-enoyl-[acp] + NADPH ⇌ NADP(+) + palmitoyl-[acyl-carrier protein] | intracellular | 1.3.1.10, 2.3.1.85 | TBSG_01459 | -
R08161 | 2 H2O + an oxidized electron acceptor + Hexadecenoyl-[acyl-carrier protein] ⇌ AH2 + dioxygen + palmitoyl-[acyl-carrier protein] | intracellular | 1.14.19.2 | TBSG_00844 or TBSG_02906 | -
Hexadecanoyl-[acyl-carrier protein]:malonyl-CoA C-acyltransferase(decarboxylating, oxoacyl- and enoyl-reducing) | H(+) + NADH(2-) + trans-Hexadec-2-enoyl-[acp] ⇌ NAD(+) + palmitoyl-[acyl-carrier protein] | intracellular | 1.3.1.9, 2.3.1.86 | TBSG_01459 | -
R07762 | CO(2) + 3-Oxostearoyl-[acp] + holo-[acyl-carrier protein] ⇌ carboxyacetyl-[acyl-carrier protein] + palmitoyl-[acyl-carrier protein] | intracellular | 2.3.1.179, 2.3.1.199, 2.3.1.41 | TBSG_01459 | -
Oleoyl-[acyl-carrier protein] hydrolase | H2O + palmitoyl-[acyl-carrier protein] ⇌ H(+) + palmitate + holo-[acyl-carrier protein] | intracellular | 2.3.1.85, 3.1.2.14 | TBSG_01459 | -
Malonyl-CoA:[acyl-carrier-protein] S-malonyltransferase | CoA + carboxyacetyl-[acyl-carrier protein] ⇌ malonyl-CoA(5-) + holo-[acyl-carrier protein] | intracellular | 2.3.1.0, 2.3.1.39, 2.3.1.85, 2.3.1.86 | TBSG_00664 or TBSG_01747 | -
acetyl-CoA:[acyl-carrier-protein] S-acetyltransferase | CoA + acetyl-[acyl-carrier protein] ⇌ acetyl-CoA(4-) + holo-[acyl-carrier protein] | intracellular | 2.3.1.179, 2.3.1.180, 2.3.1.38, 2.3.1.41, 2.3.1.85, 2.3.1.86 | TBSG_01459 or MetaCyc_GH4Y_3832_MONOMER | -
Acyl-[acyl-carrier-protein]:malonyl-[acyl-carrier-protein] C-acyltransferase (decarboxylating) | acetyl-[acyl-carrier protein] + carboxyacetyl-[acyl-carrier protein] ⇌ acetoacetyl-[acyl-carrier protein] + CO(2) + holo-[acyl-carrier protein] | intracellular | 2.3.1.179, 2.3.1.180, 2.3.1.41, 2.3.1.85, 2.3.1.86 | TBSG_01459 | -
hexanoyl-[acyl-carrier protein]:malonyl-[acyl-carrier-protein] C-acyltransferase (decarboxylating) | CO(2) + 3-Oxooctanoyl-[acp] + holo-[acyl-carrier protein] ⇌ carboxyacetyl-[acyl-carrier protein] + Hexanoyl-[acp] | intracellular | 2.3.1.179, 2.3.1.180, 2.3.1.41, 2.3.1.85, 2.3.1.86 | TBSG_01459 | -
Hexanoyl-[acyl-carrier protein]:malonyl-CoA C-acyltransferase(decarboxylating, oxoacyl- and enoyl-reducing) | H(+) + NADH(2-) + trans-Hex-2-enoyl-[acp] ⇌ Hexanoyl-[acp] + NAD(+) | intracellular | 1.3.1.9, 2.3.1.86 | TBSG_01459 | -
Hexanoyl-[acyl-carrier protein]:oxoacyl- and enoyl-reducing and thioester-hydrolysing) | H(+) + trans-Hex-2-enoyl-[acp] + NADPH ⇌ Hexanoyl-[acp] + NADP(+) | intracellular | 1.3.1.10, 2.3.1.85 | TBSG_01459 | -
Tetradecanoyl-[acyl-carrier protein]:malonyl-CoA C-acyltransferase(decarboxylating, oxoacyl- and enoyl-reducing and thioester-hydrolysing) | H(+) + trans-Tetradec-2-enoyl-[acp] + NADPH ⇌ NADP(+) + myristoyl-[acyl-carrier protein] | intracellular | 1.3.1.10, 2.3.1.85 | TBSG_01459 | -
Tetradecanoyl-[acyl-carrier protein]:malonyl-[acyl-carrier-protein] C-acyltransferase (decarboxylating) | CO(2) + 3-oxopalmitoyl-[acyl-carrier protein] + holo-[acyl-carrier protein] ⇌ carboxyacetyl-[acyl-carrier protein] + myristoyl-[acyl-carrier protein] | intracellular | 2.3.1.179, 2.3.1.180, 2.3.1.41, 2.3.1.85, 2.3.1.86 | TBSG_01459 | -
Octanoyl-[acyl-carrier protein]:malonyl-[acyl-carrier-protein] C-acyltransferase (decarboxylating) | CO(2) + 3-Oxodecanoyl-[acp] + holo-[acyl-carrier protein] ⇌ carboxyacetyl-[acyl-carrier protein] + octanoyl-[acyl-carrier protein] | intracellular | 2.3.1.179, 2.3.1.180, 2.3.1.41, 2.3.1.85, 2.3.1.86 | TBSG_01459 | -
Decanoyl-[acyl-carrier protein]:malonyl-[acyl-carrier-protein] C-acyltransferase (decarboxylating) | CO(2) + 3-Oxododecanoyl-[acp] + holo-[acyl-carrier protein] ⇌ decanoyl-[acyl-carrier protein] + carboxyacetyl-[acyl-carrier protein] | intracellular | 2.3.1.179, 2.3.1.180, 2.3.1.41, 2.3.1.85, 2.3.1.86 | TBSG_01459 | -
Decanoyl-[acyl-carrier protein]:malonyl-CoA C-acyltransferase(decarboxylating, oxoacyl- and enoyl-reducing) | H(+) + NADH(2-) + trans-Dec-2-enoyl-[acp] ⇌ decanoyl-[acyl-carrier protein] + NAD(+) | intracellular | 1.3.1.9, 2.3.1.86 | TBSG_01459 | -
Decanoyl-[acyl-carrier protein]:malonyl-CoA C-acyltransferase(decarboxylating, oxoacyl- and enoyl-reducing and thioester-hydrolysing) | H(+) + trans-Dec-2-enoyl-[acp] + NADPH ⇌ decanoyl-[acyl-carrier protein] + NADP(+) | intracellular | 1.3.1.10, 2.3.1.85 | TBSG_01459 | -
Dodecanoyl-[acyl-carrier protein]: malonyl-CoA C-acyltransferase(decarboxylating, oxoacyl- and enoyl-reducing and thioester-hydrolysing) | H(+) + trans-Dodec-2-enoyl-[acp] + NADPH ⇌ NADP(+) + a dodecanoyl-[acp] | intracellular | 1.3.1.10, 2.3.1.85 | TBSG_01459 | -
dodecanoyl-[acyl-carrier-protein]:malonyl-[acyl-carrier-protein] C-acyltransferase (decarboxylating) | CO(2) + 3-Oxotetradecanoyl-[acp] + holo-[acyl-carrier protein] ⇌ carboxyacetyl-[acyl-carrier protein] + a dodecanoyl-[acp] | intracellular | 2.3.1.179, 2.3.1.180, 2.3.1.41, 2.3.1.85, 2.3.1.86 | TBSG_01459 | -
Dodecanoyl-[acyl-carrier protein]:malonyl-CoA C-acyltransferase(decarboxylating, oxoacyl- and enoyl-reducing) | H(+) + NADH(2-) + trans-Dodec-2-enoyl-[acp] ⇌ a dodecanoyl-[acp] + NAD(+) | intracellular | 1.3.1.9, 2.3.1.86 | TBSG_01459 | -
Dodecanoyl-[acyl-carrier-protein] hydrolase | H2O + a dodecanoyl-[acp] ⇌ H(+) + laurate + holo-[acyl-carrier protein] | intracellular | 3.1.2.14, 3.1.2.21 | - | -
Octanoyl-[acyl-carrier protein]:malonyl-CoA C-acyltransferase(decarboxylating, oxoacyl- and enoyl-reducing) | H(+) + NADH(2-) + trans-Oct-2-enoyl-[acp] ⇌ NAD(+) + octanoyl-[acyl-carrier protein] | intracellular | 1.3.1.9, 2.3.1.86 | TBSG_01459 | -
Tetradecanoyl-[acyl-carrier protein]:malonyl-CoA C-acyltransferase(decarboxylating, oxoacyl- and enoyl-reducing) | H(+) + NADH(2-) + trans-Tetradec-2-enoyl-[acp] ⇌ myristoyl-[acyl-carrier protein] + NAD(+) | intracellular | 1.3.1.9, 2.3.1.86 | TBSG_01459 | -
Octanoyl-[acyl-carrier protein]:malonyl-CoA C-acyltransferase(decarboxylating, oxoacyl- and enoyl-reducing and thioester-hydrolysing) | H(+) + trans-Oct-2-enoyl-[acp] + NADPH ⇌ NADP(+) + octanoyl-[acyl-carrier protein] | intracellular | 1.3.1.10, 2.3.1.85 | TBSG_01459 | -
Acetyl-CoA:carbon-dioxide ligase (ADP-forming) | H(+) + malonyl-CoA(5-) + ADP + phosphate ⇌ acetyl-CoA(4-) + ATP + bicarbonate | intracellular | 6.4.1.2 | TBSG_03105 or TBSG_01481 or TBSG_03356 | -
Palmitate:CoA ligase (AMP-forming) | diphosphate(3-) + AMP + palmitoyl-CoA ⇌ palmitate + CoA + ATP | intracellular | 6.2.1.12, 6.2.1.3 | TBSG_01806 or MetaCyc_GH4Y_37_MONOMER or MetaCyc_GH4Y_103_MONOMER or MetaCyc_GH4Y_123_MONOMER or MetaCyc_GH4Y_172_MONOMER or MetaCyc_GH4Y_220_MONOMER or MetaCyc_GH4Y_279_MONOMER or MetaCyc_GH4Y_412_MONOMER or MetaCyc_GH4Y_566_MONOMER or MetaCyc_GH4Y_897_MONOMER or MetaCyc_GH4Y_1045_MONOMER or MetaCyc_GH4Y_1047_MONOMER or MetaCyc_GH4Y_1055_MONOMER or MetaCyc_GH4Y_1066_MONOMER or MetaCyc_GH4Y_1413_MONOMER or MetaCyc_GH4Y_1500_MONOMER or MetaCyc_GH4Y_1835_MONOMER or MetaCyc_GH4Y_2107_MONOMER or MetaCyc_GH4Y_2287_MONOMER or MetaCyc_GH4Y_2354_MONOMER or MetaCyc_GH4Y_2472_MONOMER or MetaCyc_GH4Y_2492_MONOMER or MetaCyc_GH4Y_2500_MONOMER or MetaCyc_GH4Y_2597_MONOMER or MetaCyc_GH4Y_2827_MONOMER or MetaCyc_GH4Y_2840_MONOMER or MetaCyc_GH4Y_2848_MONOMER or MetaCyc_GH4Y_3199_MONOMER or MetaCyc_GH4Y_3621_MONOMER or MetaCyc_GH4Y_3623_MONOMER or MetaCyc_GH4Y_3669_MONOMER or MetaCyc_GH4Y_3919_MONOMER or MetaCyc_GH4Y_3944_MONOMER | -

Genes: TBSG_00844, TBSG_02906, TBSG_00247, TBSG_02642, TBSG_03569, TBSG_03625, TBSG_01459, TBSG_00664, TBSG_01747, MetaCyc_GH4Y_3832_MONOMER, TBSG_01806, MetaCyc_GH4Y_37_MONOMER, MetaCyc_GH4Y_103_MONOMER, MetaCyc_GH4Y_123_MONOMER, MetaCyc_GH4Y_172_MONOMER, MetaCyc_GH4Y_220_MONOMER, MetaCyc_GH4Y_279_MONOMER, MetaCyc_GH4Y_412_MONOMER, MetaCyc_GH4Y_566_MONOMER, MetaCyc_GH4Y_897_MONOMER, MetaCyc_GH4Y_1045_MONOMER, MetaCyc_GH4Y_1047_MONOMER, MetaCyc_GH4Y_1055_MONOMER, MetaCyc_GH4Y_1066_MONOMER, MetaCyc_GH4Y_1413_MONOMER, MetaCyc_GH4Y_1500_MONOMER, MetaCyc_GH4Y_1835_MONOMER, MetaCyc_GH4Y_2107_MONOMER, MetaCyc_GH4Y_2287_MONOMER, MetaCyc_GH4Y_2354_MONOMER, MetaCyc_GH4Y_2472_MONOMER, MetaCyc_GH4Y_2492_MONOMER, MetaCyc_GH4Y_2500_MONOMER, MetaCyc_GH4Y_2597_MONOMER, MetaCyc_GH4Y_2827_MONOMER, MetaCyc_GH4Y_2840_MONOMER, MetaCyc_GH4Y_2848_MONOMER, MetaCyc_GH4Y_3199_MONOMER, MetaCyc_GH4Y_3621_MONOMER, MetaCyc_GH4Y_3623_MONOMER, MetaCyc_GH4Y_3669_MONOMER, MetaCyc_GH4Y_3919_MONOMER, MetaCyc_GH4Y_3944_MONOMER, TBSG_03105, TBSG_01481, TBSG_03356

Subsystem: Fatty acid biosynthesis